Fatty acid biosynthesis in an organism or community that the file does not name
Subsystem of iEhep (maureencarey/paradigm), a genome-scale metabolic model of an organism or community that the file does not name. It holds 16 reactions.
The model file names no subsystems; reactions are grouped by the subsystem or pathway that their identifiers have in BiGG, VMH, KEGG or MetaCyc, so a group may be only a fragment of its pathway.

1. Fatty acid  CoA ligase  octadecynoate (FACOAL182)
   ATP + Coenzyme A + Octadecadienoate n C182 → AMP + Octadecynoyl CoA n C182CoA + Diphosphate  (cytoplasm)
   MetaNetX MNXR99174

2. Phospholipase A2 (16:1(9Z)/16:1(9Z)) (phosphatidylethanolamine) (PLA2PE_HDE_HDE_c)
   H2O + Phosphatidylethanolamine (dihexadec-9enoyl, n-C16:1) → 1-Acyl-sn-glycero-3-phosphoethanolamine (n-C16:1) + H+ + Hexadecenoate (n-C16:1)  (cytoplasm)

3. Phospholipase D (18:1(9Z)/18:2(9Z,12Z)) (phosphatidylethanolamine) (PLDPE_OLE_LNA_c)
   H2O + Phosphatidylethanolamine(18:1(9Z)/18:2(9Z,12Z)) → Ethanolamine + H+ + 1-9-octadecenoyl-2-9,12-octadecadienoyl-sn-glycerol-3-phosphate  (cytoplasm)

4. Phospholipase D (18:0/18:3(6Z,9Z,12Z)) (phosphatidylcholine) (PLDPC_STC_GLNA_c)
   H2O + Phosphatidylcholine(18:0/18:3(6Z,9Z,12Z)) → Choline + H+ + 1-octadecanoyl-2-6,9,12-octadecatrienoyl-sn-glycerol-3-phosphate  (cytoplasm)

5. Phospholipase A2 (18:2(9Z,12Z)/18:2(9Z,12Z)) (phosphatidylethanolamine) (PLA2PE_LNA_LNA_c)
   H2O + Phosphatidylethanolamine(18:2(9Z,12Z)/18:2(9Z,12Z)) → 1-18:2(9Z,12Z)-2-lysophosphatidylethanolamine + H+ + Linoleic acid (all cis C18:2) n-6  (cytoplasm)

6. Phospholipase A2 (18:1(9Z)/14:0) (phosphatidylethanolamine) (PLA2PE_OLE_MYRS_c)
   H2O + Phosphatidylethanolamine(18:1(9Z)/14:0) → 1-Acyl-sn-glycero-3-phosphoethanolamine (n-C18:1) + H+ + Tetradecanoate (n-C14:0)  (cytoplasm)

7. Phospholipase A2 (18:2(9Z,12Z)/20:4(5Z,8Z,11Z,14Z)) (phosphatidylcholine) (PLA2PC_LNA_ARA_c)
   H2O + Phosphatidylcholine(18:2(9Z,12Z)/20:4(5Z,8Z,11Z,14Z)) → 1-18:2(9Z,12Z)-2-lysophosphatidylcholine + Arachidonic acid + H+  (cytoplasm)

8. Phospholipase D (16:0/20:5(5Z,8Z,11Z,14Z,17Z)) (phosphatidylethanolamine) (PLDPE_PALM_EPA_c)
   H2O + Phosphatidylethanolamine(16:0/20:5(5Z,8Z,11Z,14Z,17Z)) → Ethanolamine + H+ + 1-hexadecanoyl-2-5,8,11,14,17-eicosapentaenoyl-sn-glycerol-3-phosphate  (cytoplasm)

9. Phospholipase D (18:2(9Z,12Z)/16:1(9Z)) (phosphatidylethanolamine) (PLDPE_LNA_HDE_c)
   H2O + Phosphatidylethanolamine(18:2(9Z,12Z)/16:1(9Z)) → Ethanolamine + H+ + 1-9,12-octadecadienoyl-2-9-hexadecenoyl-sn-glycerol-3-phosphate  (cytoplasm)

10. Phospholipase A2 (18:1(9Z)/16:1(9Z)) (phosphatidylcholine) (PLA2PC_OLE_HDE_c)
   H2O + Phosphatidylcholine(18:1(9Z)/16:1(9Z)) → 1-18:1(9Z)-2-lysophosphatidylcholine + H+ + Hexadecenoate (n-C16:1)  (cytoplasm)

11. Phospholipase D (18:0/16:1(9Z)) (phosphatidylethanolamine) (PLDPE_STC_HDE_c)
   H2O + Phosphatidylethanolamine(18:0/16:1(9Z)) → Ethanolamine + H+ + 1-octadecanoyl-2-9-hexadecenoyl-sn-glycerol-3-phosphate  (cytoplasm)

12. Phospholipase D (18:1(9Z)/16:0) (phosphatidylethanolamine) (PLDPE_OLE_PALM_c)
   H2O + Phosphatidylethanolamine(18:1(9Z)/16:0) → Ethanolamine + H+ + 1-(9Z)-octadecenoyl,2-hexadecanoyl-sn-glycerol 3-phosphate  (cytoplasm)

13. Phospholipase A2 (16:0/22:6(4Z,7Z,10Z,13Z,16Z,19Z)) (phosphatidylethanolamine) (PLA2PE_PALM_DHA_c)
   H2O + Phosphatidylethanolamine(16:0/22:6(4Z,7Z,10Z,13Z,16Z,19Z)) → 1-Acyl-sn-glycero-3-phosphoethanolamine (n-C16:0) + Cervonic acid, C22:6 n-3 + H+  (cytoplasm)

14. Phospholipase D (16:1(9Z)/18:3(6Z,9Z,12Z)) (phosphatidylcholine) (PLDPC_HDE_GLNA_c)
   H2O + Phosphatidylcholine(16:1(9Z)/18:3(6Z,9Z,12Z)) → Choline + H+ + 1-9-hexadecenoyl-2-6,9,12-octadecatrienoyl-sn-glycerol-3-phosphate  (cytoplasm)

15. Phospholipase D (18:2(9Z,12Z)/16:1(9Z)) (phosphatidylcholine) (PLDPC_LNA_HDE_c)
   H2O + Phosphatidylcholine(18:2(9Z,12Z)/16:1(9Z)) → Choline + H+ + 1-9,12-octadecadienoyl-2-9-hexadecenoyl-sn-glycerol-3-phosphate  (cytoplasm)

16. Phospholipase D (18:1(9Z)/18:2(9Z,12Z)) (phosphatidylcholine) (PLDPC_OLE_LNA_c)
   H2O + Phosphatidylcholine(18:1(9Z)/18:2(9Z,12Z)) → Choline + H+ + 1-9-octadecenoyl-2-9,12-octadecadienoyl-sn-glycerol-3-phosphate  (cytoplasm)